Escherichia_28 (cgj-tang/MAMBO_MCMC_run): Glyoxylate and dicarboxylate metabolism
Organism: an organism or community that the file does not name
15 reactions and 25 genes.
The model file names no subsystems; reactions are grouped by the subsystem or pathway that their identifiers have in BiGG, VMH, KEGG or MetaCyc, so a group may be only a fragment of its pathway.

- H2O + NAD + Glycolaldehyde -> NADH + 2 H+ + Glycolate in the cytosol_0. glycolaldehyde:NAD+ oxidoreductase (EC 1.2.1.21), encoded by kb|g.3201.peg.2839.
- O2 + Glycolate -> H2O2 + Glyoxalate in the cytosol_0. (S)-2-Hydroxy-acid:oxygen 2-oxidoreductase (EC 1.1.3.15), encoded by unknown gene and (kb|g.3201.peg.772).
- 2 Glyoxalate + H+ -> CO2 + Tartronate semialdehyde in the cytosol_0. Glyoxylate carboxy-lyase (dimerizing) (EC 4.1.1.47), encoded by kb|g.3201.peg.618.
- NAD + Glycerate <-> NADH + H+ + Tartronate semialdehyde in the cytosol_0. Glycerate NAD oxidoreductase (EC 1.1.1.60), encoded by (kb|g.3201.peg.390) or (kb|g.3201.peg.1789).
- NADP + Glycerate <-> NADPH + H+ + Tartronate semialdehyde in the cytosol_0. Glycerate NADP oxidoreductase (EC 1.1.1.60), encoded by (kb|g.3201.peg.390) or (kb|g.3201.peg.1789).
- Hydroxypyruvate <-> Tartronate semialdehyde in the cytosol_0. Hydroxypyruvate ketol-isomerase (EC 5.3.1.22), encoded by (kb|g.3201.peg.6) or (kb|g.3201.peg.4970).
- 4-Hydroxy-2-oxoglutarate <-> Pyruvate + Glyoxalate in the cytosol_0. 4-Hydroxy-2-oxoglutarate glyoxylate-lyase (EC 4.1.3.16, 4.1.3.42), encoded by (kb|g.3201.peg.4779) and (kb|g.3201.peg.4779).
- Isocitrate <-> Succinate + Glyoxalate in the cytosol_0. Isocitrate glyoxylate-lyase (EC 4.1.3.1), encoded by kb|g.3201.peg.1318.
- Tartrate -> H2O + Oxaloacetate in the cytosol_0. R Tartrate hydro lyase (EC 4.2.1.32), encoded by (kb|g.3201.peg.1266) or (kb|g.3201.peg.1239).
- 2 H2O2 -> 2 H2O + O2 in the cytosol_0. hydrogen-peroxide:hydrogen-peroxide oxidoreductase (EC 1.11.1.21, 1.11.1.6), encoded by (kb|g.3201.peg.2993) or (kb|g.3201.peg.2378).
- NAD + Tartrate <-> NADH + H+ + Oxaloglycolate in the cytosol_0. tartrate dehydrogenase (EC 1.1.1.93), encoded by (kb|g.3201.peg.4316) and (kb|g.3201.peg.4316).
- NAD + meso-Tartrate <-> NADH + H+ + Oxaloglycolate in the cytosol_0. meso-Tartaric acid:NAD+ oxidoreductase (EC 1.1.1.93), encoded by (kb|g.3201.peg.4316) and (kb|g.3201.peg.4316).
- H2O + 2-Phosphoglycolate -> Phosphate + H+ + Glycolate in the cytosol_0. 2-Phosphoglycolate phosphohydrolase (EC 3.1.3.18), encoded by kb|g.3201.peg.759.
- H2O + 10-Formyltetrahydrofolate -> Formate + H+ + Tetrahydrofolate in the cytosol_0. 10-Formyltetrahydrofolate amidohydrolase (EC 3.5.1.10), encoded by kb|g.3201.peg.3164.
- NAD + Formate -> NADH + CO2 in the cytosol_0. Formate:NAD+ oxidoreductase (EC 1.17.1.9, 1.2.1.2), encoded by (kb|g.3201.peg.3532) or (kb|g.3201.peg.4058) or ((kb|g.3201.peg.3782) or (kb|g.3201.peg.2011)) or ((kb|g.3201.peg.3484) or (kb|g.3201.peg.3693)) or (kb|g.3201.peg.2554) or (kb|g.3201.peg.2334) or (kb|g.3201.peg.2374).

Genes: kb|g.3201.peg.2839, kb|g.3201.peg.618, kb|g.3201.peg.3532, kb|g.3201.peg.4058, kb|g.3201.peg.3782, kb|g.3201.peg.2011, kb|g.3201.peg.3484, kb|g.3201.peg.3693, kb|g.3201.peg.2554, kb|g.3201.peg.2334, kb|g.3201.peg.2374, kb|g.3201.peg.390, kb|g.3201.peg.1789, kb|g.3201.peg.4779, kb|g.3201.peg.1266, kb|g.3201.peg.1239, kb|g.3201.peg.2993, kb|g.3201.peg.2378, kb|g.3201.peg.4316, kb|g.3201.peg.759, kb|g.3201.peg.3164, kb|g.3201.peg.772, kb|g.3201.peg.6, kb|g.3201.peg.4970, kb|g.3201.peg.1318